Biosynthesis of cofactors - Blastomonas fulva (part 2 of 2)
KEGG pathway bfw01240
Organism: Blastomonas fulva (Prokaryotes > Bacteria > Alphaproteobacteria > Blastomonas)
Genes are placed on KEGG's reference pathway by orthology. The organism may not use every step.

## De novo pyrimidine biosynthesis, glutamine (+ PRPP) => UMP (module M00051, partly present)
4) (S)-Dihydroorotate => Orotate. (S)-Dihydroorotate + Quinone <=> Orotate + Hydroquinone (R01868, EC 1.3.5.2). Catalysed by dihydroorotate dehydrogenase: B5J99_06645.
5) Orotate + 5-Phospho-alpha-D-ribose 1-diphosphate => Orotidine 5'-phosphate. Orotidine 5'-phosphate + Diphosphate <=> Orotate + 5-Phospho-alpha-D-ribose 1-diphosphate (R01870, EC 2.4.2.10). Catalysed by orotate phosphoribosyltransferase: B5J99_11835.
6) Orotidine 5'-phosphate => UMP. Orotidine 5'-phosphate <=> UMP + CO2 (R00965, EC 4.1.1.23). Catalysed by orotidine-5'-phosphate decarboxylase: B5J99_07455.

## Ubiquinone biosynthesis, prokaryotes, chorismate (+ polyprenyl-PP) => ubiquinol (module M00117, partly present)
1) Chorismate <=> 4-Hydroxybenzoate. Reaction R01302. No gene is listed for this step.
2) 4-Hydroxybenzoate + all-trans-Polyprenyl diphosphate => 4-Hydroxy-3-polyprenylbenzoate. all-trans-Polyprenyl diphosphate + 4-Hydroxybenzoate <=> 4-Hydroxy-3-polyprenylbenzoate + Diphosphate (R05000, EC 2.5.1.39). Catalysed by 4-hydroxybenzoate polyprenyltransferase: B5J99_03365.
3) 4-Hydroxy-3-polyprenylbenzoate => 2-Polyprenylphenol. Reaction R04985. No gene is listed for this step.
4) 2-Polyprenylphenol => 2-Polyprenyl-6-hydroxyphenol. Reaction R08768. No gene is listed for this step.
5) 2-Polyprenyl-6-hydroxyphenol => 2-Polyprenyl-6-methoxyphenol. 2-Polyprenyl-6-hydroxyphenol + S-Adenosyl-L-methionine <=> 2-Polyprenyl-6-methoxyphenol + S-Adenosyl-L-homocysteine (R08769, EC 2.1.1.222). Catalysed by 2-polyprenyl-6-hydroxyphenyl methylase / 3-demethylubiquinone-9 3-methyltransferase: B5J99_02665.
6) 2-Polyprenyl-6-methoxyphenol => 2-Methoxy-6-all-trans-polyprenyl-1,4-benzoquinol. 2-Polyprenyl-6-methoxyphenol + Oxygen <=> 2-Methoxy-6-all-trans-polyprenyl-1,4-benzoquinol + H2O (R12658, EC 1.14.13.-). Catalysed by 2-octaprenyl-6-methoxyphenol hydroxylase: B5J99_07690.
7) 2-Methoxy-6-all-trans-polyprenyl-1,4-benzoquinol => 5-Methoxy-2-methyl-3-(all-trans-polyprenyl)benzene-1,4-diol. S-Adenosyl-L-methionine + 2-Methoxy-6-all-trans-polyprenyl-1,4-benzoquinol <=> S-Adenosyl-L-homocysteine + 5-Methoxy-2-methyl-3-(all-trans-polyprenyl)benzene-1,4-diol (R09737, EC 2.1.1.201). Catalysed by demethylmenaquinone methyltransferase / 2-methoxy-6-polyprenyl-1,4-benzoquinol methylase: ubiE (B5J99_07270).
8) 5-Methoxy-2-methyl-3-(all-trans-polyprenyl)benzene-1,4-diol => 3-Demethylubiquinol. 5-Methoxy-2-methyl-3-(all-trans-polyprenyl)benzene-1,4-diol + Reduced acceptor + Oxygen <=> 3-Demethylubiquinol + Acceptor + H2O (R12067, EC 1.14.99.60). Catalysed by 3-demethoxyubiquinol 3-hydroxylase: B5J99_11245.
9) 3-Demethylubiquinol => Ubiquinol. S-Adenosyl-L-methionine + 3-Demethylubiquinol <=> S-Adenosyl-L-homocysteine + Ubiquinol (R12657, EC 2.1.1.64). Catalysed by 2-polyprenyl-6-hydroxyphenyl methylase / 3-demethylubiquinone-9 3-methyltransferase: B5J99_02665.

## Siroheme biosynthesis, glutamyl-tRNA => siroheme (module M00846, partly present)
1) L-Glutamyl-tRNA(Glu) => (S)-4-Amino-5-oxopentanoate. Reaction R04109. No gene is listed for this step.
2) (S)-4-Amino-5-oxopentanoate => 5-Aminolevulinate. Reaction R02272. No gene is listed for this step.
3) 5-Aminolevulinate => Porphobilinogen. Reaction R00036 (B5J99_17605), as in step 4 of module M00121.
4) Porphobilinogen => Hydroxymethylbilane. Reaction R00084 (B5J99_05945), as in step 5 of module M00121.
5) Hydroxymethylbilane => Uroporphyrinogen III. Reaction R03165 (B5J99_05940), as in step 6 of module M00121.
6) Uroporphyrinogen III => Precorrin 2. 2 S-Adenosyl-L-methionine + Uroporphyrinogen III <=> 2 S-Adenosyl-L-homocysteine + Precorrin 2 (R03194, EC 2.1.1.107). Catalysed by uroporphyrin-III C-methyltransferase / precorrin-2 dehydrogenase / sirohydrochlorin ferrochelatase: B5J99_15105; uroporphyrin-III C-methyltransferase: B5J99_01155, B5J99_02570.
7) Precorrin 2 => Sirohydrochlorin. Precorrin 2 + NAD+ <=> Sirohydrochlorin + NADH + H+ (R03947, EC 1.3.1.76). Catalysed by uroporphyrin-III C-methyltransferase / precorrin-2 dehydrogenase / sirohydrochlorin ferrochelatase: B5J99_15105.
8) Sirohydrochlorin => Siroheme. Siroheme + 2 H+ <=> Fe2+ + Sirohydrochlorin (R02864, EC 4.99.1.4). Catalysed by uroporphyrin-III C-methyltransferase / precorrin-2 dehydrogenase / sirohydrochlorin ferrochelatase: B5J99_15105.

## Thiamine biosynthesis, prokaryotes, AIR (+ DXP/tyrosine) => TMP/TPP (module M00127, partly present)
1) Sulfur-carrier protein => Adenylyl-[sulfur-carrier protein]. Reaction R07459. No gene is listed for this step.
2) Adenylyl-[sulfur-carrier protein] => Thiocarboxy-[sulfur-carrier protein]. Reaction R07461. No gene is listed for this step.
3) New starting compound: L-Tyrosine => Iminoglycine. Reaction R10246. No gene is listed for this step.
4) 1-Deoxy-D-xylulose 5-phosphate + Iminoglycine + Thiocarboxy-[sulfur-carrier protein] => 2-[(2R,5Z)-2-Carboxy-4-methylthiazol-5(2H)-ylidene]ethyl phosphate. 1-Deoxy-D-xylulose 5-phosphate + Iminoglycine + Thiocarboxy-[sulfur-carrier protein] <=> 2-[(2R,5Z)-2-Carboxy-4-methylthiazol-5(2H)-ylidene]ethyl phosphate + Sulfur-carrier protein + 2 H2O (R10247, EC 2.8.1.10). Catalysed by thiazole synthase: B5J99_06120.
5) 2-[(2R,5Z)-2-Carboxy-4-methylthiazol-5(2H)-ylidene]ethyl phosphate => 2-(2-Carboxy-4-methylthiazol-5-yl)ethyl phosphate. Reaction R09977. No gene is listed for this step.
6) New starting compound: Aminoimidazole ribotide => 4-Amino-2-methyl-5-(phosphooxymethyl)pyrimidine. Aminoimidazole ribotide + S-Adenosyl-L-methionine <=> 4-Amino-2-methyl-5-(phosphooxymethyl)pyrimidine + 5'-Deoxyadenosine + L-Methionine + Formate + CO (R03472, EC 4.1.99.17). Catalysed by phosphomethylpyrimidine synthase: B5J99_03090.
7) 4-Amino-2-methyl-5-(phosphooxymethyl)pyrimidine => 4-Amino-5-hydroxymethyl-2-methylpyrimidine diphosphate. ATP + 4-Amino-2-methyl-5-(phosphooxymethyl)pyrimidine <=> ADP + 4-Amino-5-hydroxymethyl-2-methylpyrimidine diphosphate (R04509, EC 2.7.4.7). Catalysed by hydroxymethylpyrimidine/phosphomethylpyrimidine kinase: B5J99_10330.
8) 4-Amino-5-hydroxymethyl-2-methylpyrimidine diphosphate + 2-(2-Carboxy-4-methylthiazol-5-yl)ethyl phosphate => Thiamin monophosphate. 4-Amino-5-hydroxymethyl-2-methylpyrimidine diphosphate + 2-(2-Carboxy-4-methylthiazol-5-yl)ethyl phosphate <=> Thiamin monophosphate + Diphosphate + CO2 (R10712, EC 2.5.1.3). Catalysed by thiamine-phosphate pyrophosphorylase: B5J99_02455, B5J99_13480.
9) Thiamin monophosphate => Thiamin diphosphate. ATP + Thiamin monophosphate <=> ADP + Thiamin diphosphate (R00617, EC 2.7.4.16). Catalysed by thiamine-monophosphate kinase: B5J99_16690.

## Pyridoxal phosphate biosynthesis, erythrose-4P => pyridoxal-P (module M00124, partly present)
1) D-Erythrose 4-phosphate <=> 4-Phospho-D-erythronate. Reaction R01825. No gene is listed for this step.
2) 4-Phospho-D-erythronate <=> 2-Oxo-3-hydroxy-4-phosphobutanoate. Reaction R04210. No gene is listed for this step.
3) 2-Oxo-3-hydroxy-4-phosphobutanoate <=> O-Phospho-4-hydroxy-L-threonine. O-Phospho-4-hydroxy-L-threonine + 2-Oxoglutarate <=> 2-Oxo-3-hydroxy-4-phosphobutanoate + L-Glutamate (R05085, EC 2.6.1.52). Catalysed by phosphoserine aminotransferase: B5J99_10185.
4) O-Phospho-4-hydroxy-L-threonine => 2-Amino-3-oxo-4-phosphonooxybutyrate. O-Phospho-4-hydroxy-L-threonine + NAD+ <=> 2-Amino-3-oxo-4-phosphonooxybutyrate + NADH + H+ (R05681, EC 1.1.1.262). Catalysed by 4-hydroxythreonine-4-phosphate dehydrogenase: B5J99_12630.
5) 2-Amino-3-oxo-4-phosphonooxybutyrate => 3-Amino-2-oxopropyl phosphate. 2-Amino-3-oxo-4-phosphonooxybutyrate <=> 3-Amino-2-oxopropyl phosphate + CO2 (R07406, EC 1.1.1.262). Catalysed by 4-hydroxythreonine-4-phosphate dehydrogenase: B5J99_12630.
6) 3-Amino-2-oxopropyl phosphate => Pyridoxine phosphate. 3-Amino-2-oxopropyl phosphate + 1-Deoxy-D-xylulose 5-phosphate <=> Pyridoxine phosphate + Orthophosphate + 2 H2O (R05838, EC 2.6.99.2). Catalysed by pyridoxine 5-phosphate synthase: B5J99_11825.
7) Pyridoxine phosphate => Pyridoxal phosphate. Pyridoxine phosphate + Oxygen <=> Hydrogen peroxide + Pyridoxal phosphate (R00278, EC 1.4.3.5). Catalysed by pyridoxamine 5'-phosphate oxidase: B5J99_11100, B5J99_14775.

## NAD biosynthesis, tryptophan => quinolinate => NAD (module M00912, partly present)
1) L-Tryptophan => L-Formylkynurenine. L-Tryptophan + Oxygen <=> L-Formylkynurenine (R00678, EC 1.13.11.11). Catalysed by tryptophan 2,3-dioxygenase: B5J99_03370.
2) L-Formylkynurenine => L-Kynurenine. Reaction R01959. No gene is listed for this step.
3) L-Kynurenine => 3-Hydroxy-L-kynurenine. Reaction R01960. No gene is listed for this step.
4) 3-Hydroxy-L-kynurenine => 3-Hydroxyanthranilate. 3-Hydroxy-L-kynurenine + H2O <=> 3-Hydroxyanthranilate + L-Alanine (R02668, EC 3.7.1.3). Catalysed by kynureninase: B5J99_00165.
5) 3-Hydroxyanthranilate => 2-Amino-3-carboxymuconate semialdehyde. Reaction R02665. No gene is listed for this step.
6) 2-Amino-3-carboxymuconate semialdehyde => Quinolinate. Quinolinate + H2O <=> 2-Amino-3-carboxymuconate semialdehyde (R04293). Non-enzymatic.
7) Quinolinate => Nicotinate D-ribonucleotide. Reaction R03348 (B5J99_11780), as in step 3 of module M00115.
8) Nicotinate D-ribonucleotide => Deamino-NAD+. Reaction R03005 (B5J99_11275), as in step 4 of module M00115.
9) Deamino-NAD+ => NAD+. Reaction R00189 (B5J99_04870), as in step 5 of module M00115.

## Pantothenate biosynthesis, valine/L-aspartate => pantothenate (module M00119, partly present)
1) L-Valine <=> 3-Methyl-2-oxobutanoic acid. L-Valine + 2-Oxoglutarate <=> 3-Methyl-2-oxobutanoic acid + L-Glutamate (R01214, EC 2.6.1.42). Catalysed by branched-chain amino acid aminotransferase: B5J99_09835.
2) 3-Methyl-2-oxobutanoic acid => 2-Dehydropantoate. 5,10-Methylenetetrahydrofolate + 3-Methyl-2-oxobutanoic acid + H2O <=> Tetrahydrofolate + 2-Dehydropantoate (R01226, EC 2.1.2.11). Catalysed by 3-methyl-2-oxobutanoate hydroxymethyltransferase: B5J99_15275.
3) 2-Dehydropantoate => (R)-Pantoate. (R)-Pantoate + NADP+ <=> 2-Dehydropantoate + NADPH + H+ (R02472, EC 1.1.1.169). Catalysed by 2-dehydropantoate 2-reductase: B5J99_08160, B5J99_08455.
4) New starting compound: L-Aspartate => beta-Alanine. Reaction R00489. No gene is listed for this step.
5) (R)-Pantoate + beta-Alanine => Pantothenate. ATP + (R)-Pantoate + beta-Alanine <=> AMP + Diphosphate + Pantothenate (R02473, EC 6.3.2.1). Catalysed by pantoate--beta-alanine ligase: B5J99_17675.

## Further reactions
  1,4-Dihydroxy-2-naphthoyl-CoA => 1,4-Dihydroxy-2-naphthoate. 1,4-Dihydroxy-2-naphthoyl-CoA + H2O <=> 1,4-Dihydroxy-2-naphthoate + CoA (R07262, EC 3.1.2.28). Catalysed by 1,4-dihydroxy-2-naphthoyl-CoA hydrolase: B5J99_18720.
  Hydrogenobyrinate a,c diamide => Cob(II)yrinate a,c diamide. Hydrogenobyrinate a,c diamide + Cobalt ion + ATP + H2O <=> Cob(II)yrinate a,c diamide + Orthophosphate + ADP + H+ (R05227, EC 6.6.1.2). Catalysed by cobaltochelatase CobS: B5J99_16630; cobaltochelatase CobT: B5J99_16620.
  Demethylmenaquinol => Menaquinol. Demethylmenaquinol + S-Adenosyl-L-methionine <=> Menaquinol + S-Adenosyl-L-homocysteine (R09736, EC 2.1.1.163). Catalysed by demethylmenaquinone methyltransferase / 2-methoxy-6-polyprenyl-1,4-benzoquinol methylase: ubiE.
  Coproporphyrin III => Fe-coproporphyrin III. Fe-coproporphyrin III + 2 H+ <=> Coproporphyrin III + Fe2+ (R11329, EC 4.99.1.9). Catalysed by protoporphyrin/coproporphyrin ferrochelatase: B5J99_05985.
  D-Fructose 6-phosphate => D-Mannose 6-phosphate. D-Mannose 6-phosphate <=> D-Fructose 6-phosphate (R00772, EC 5.3.1.8). Catalysed by mannose-6-phosphate isomerase: B5J99_05910.
  Glycine => 5-Aminolevulinate. Succinyl-CoA + Glycine <=> 5-Aminolevulinate + CoA + CO2 (R00830, EC 2.3.1.37). Catalysed by 5-aminolevulinate synthase: B5J99_04430, B5J99_14325.
  6-(Hydroxymethyl)-7,8-dihydropterin => Dihydropteroate. 6-(Hydroxymethyl)-7,8-dihydropterin + 4-Aminobenzoate <=> Dihydropteroate + H2O (R03066, EC 2.5.1.15). Catalysed by dihydropteroate synthase: B5J99_15790.
  6-Hydroxymethyl-7,8-dihydropterin diphosphate => Dihydropteroate. 6-Hydroxymethyl-7,8-dihydropterin diphosphate + 4-Aminobenzoate <=> Diphosphate + Dihydropteroate (R03067, EC 2.5.1.15). Catalysed by dihydropteroate synthase: B5J99_15790.
  Dihydropteroate => Dihydrofolate. ATP + Dihydropteroate + L-Glutamate <=> ADP + Orthophosphate + Dihydrofolate (R02237, EC 6.3.2.12, 6.3.2.17). Catalysed by dihydrofolate synthase / folylpolyglutamate synthase: B5J99_07480.
  Dihydrofolate <=> Tetrahydrofolate. Tetrahydrofolate + NAD+ <=> Dihydrofolate + NADH + H+ (R00936, EC 1.5.1.3). Catalysed by dihydrofolate reductase: B5J99_16330.
  Dihydrofolate <=> Tetrahydrofolate. Tetrahydrofolate + NADP+ <=> Dihydrofolate + NADPH + H+ (R00939, EC 1.5.1.3). Catalysed by dihydrofolate reductase: B5J99_16330.
  D-Glucose 1-phosphate => UDP-glucose. UTP + D-Glucose 1-phosphate <=> Diphosphate + UDP-glucose (R00289, EC 2.7.7.9). Catalysed by UTP--glucose-1-phosphate uridylyltransferase: B5J99_04755.
  UDP-glucose => UDP-glucuronate. UDP-glucose + H2O + 2 NAD+ <=> UDP-glucuronate + 2 NADH + 2 H+ (R00286, EC 1.1.1.22). Catalysed by UDPglucose 6-dehydrogenase: B5J99_06340.
  L-Gulonate => L-Gulono-1,4-lactone. L-Gulono-1,4-lactone + H2O <=> L-Gulonate (R02933, EC 3.1.1.17). Catalysed by gluconolactonase: B5J99_15725.
  Thiamin monophosphate => Thiamine. Thiamin monophosphate + H2O <=> Thiamine + Orthophosphate (R02135, EC 3.1.3.1). Catalysed by alkaline phosphatase: B5J99_18605.
  3-Aminopropanal => beta-Alanine. 3-Aminopropanal + NAD+ + H2O <=> beta-Alanine + NADH + H+ (R00904, EC 1.2.1.3). Catalysed by aldehyde dehydrogenase (NAD+): B5J99_12985, B5J99_13175.
  8-Amino-7-(carboxyamino)nonanoate => Dethiobiotin. 8-Amino-7-(carboxyamino)nonanoate + ATP <=> Dethiobiotin + ADP + Orthophosphate (R12934, EC 6.3.3.3). Catalysed by dethiobiotin synthetase: B5J99_09195.
  7,8-Dihydroneopterin 3'-triphosphate => 7,8-Dihydroneopterin. 7,8-Dihydroneopterin 3'-triphosphate + 3 H2O <=> 7,8-Dihydroneopterin + 3 Orthophosphate (R04620, EC 3.1.3.1). Catalysed by alkaline phosphatase: B5J99_18605; alkaline phosphatase D: B5J99_15495, B5J99_17765.
  Chorismate => 4-Amino-4-deoxychorismate. Chorismate + L-Glutamine <=> 4-Amino-4-deoxychorismate + L-Glutamate (R01716, EC 2.6.1.85). Catalysed by para-aminobenzoate synthetase / 4-amino-4-deoxychorismate lyase: B5J99_16380.
  4-Amino-4-deoxychorismate => 4-Aminobenzoate. 4-Amino-4-deoxychorismate <=> 4-Aminobenzoate + Pyruvate (R05553, EC 4.1.3.38). Catalysed by para-aminobenzoate synthetase / 4-amino-4-deoxychorismate lyase: B5J99_16380.
  Phylloquinone => Phylloquinol. Phylloquinone + NADH + H+ <=> Phylloquinol + NAD+ (R03816, EC 1.6.5.2). Catalysed by NAD(P)H dehydrogenase (quinone): B5J99_07145, B5J99_07330.
  Heme => Heme O. Heme + H2O + trans,trans-Farnesyl diphosphate <=> Heme O + Diphosphate (R07411, EC 2.5.1.141). Catalysed by heme o synthase: B5J99_11850.
  Heme O => Heme A. Heme O + H2O + 2 Acceptor <=> Heme A + 2 Reduced acceptor (R07412, EC 1.17.99.9). Catalysed by heme a synthase: B5J99_06110.
  GTP => 7,8-Dihydroneopterin 3'-triphosphate. GTP + H2O <=> 7,8-Dihydroneopterin 3'-triphosphate + Formate (R00424, EC 3.5.4.16). Catalysed by GTP cyclohydrolase IA: B5J99_15885.
  4-Methyl-5-(2-phosphooxyethyl)thiazole + 4-Amino-5-hydroxymethyl-2-methylpyrimidine diphosphate => Thiamin monophosphate. 4-Amino-5-hydroxymethyl-2-methylpyrimidine diphosphate + 4-Methyl-5-(2-phosphooxyethyl)thiazole <=> Diphosphate + Thiamin monophosphate (R03223, EC 2.5.1.3). Catalysed by thiamine-phosphate pyrophosphorylase: B5J99_02455, B5J99_13480.
  Menaquinone => Menaquinol. Menaquinone + H+ + NADH <=> Menaquinol + NAD+ (R02964, EC 1.6.5.2). Catalysed by NAD(P)H dehydrogenase (quinone): B5J99_07145, B5J99_07330.
  NAD+ => NADP+. ATP + NAD+ <=> ADP + NADP+ (R00104, EC 2.7.1.23). Catalysed by NAD+ kinase: B5J99_15410.
  Dihydrofolate <=> Folate. Dihydrofolate + NAD+ <=> Folate + NADH + H+ (R02235, EC 1.5.1.3). Catalysed by dihydrofolate reductase: B5J99_16330.
  Folate => Tetrahydrofolate. Tetrahydrofolate + 2 NAD+ <=> Folate + 2 NADH + 2 H+ (R00937, EC 1.5.1.3). Catalysed by dihydrofolate reductase: B5J99_16330.
  Tetrahydrofolate <=> THF-L-glutamate. ATP + Tetrahydrofolate + L-Glutamate <=> ADP + Orthophosphate + THF-L-glutamate (R00942, EC 6.3.2.17). Catalysed by dihydrofolate synthase / folylpolyglutamate synthase: B5J99_07480.
  Folate => Tetrahydrofolate. Tetrahydrofolate + 2 NADP+ <=> Folate + 2 NADPH + 2 H+ (R00940, EC 1.5.1.3). Catalysed by dihydrofolate reductase: B5J99_16330.
  Dihydrofolate <=> Folate. Dihydrofolate + NADP+ <=> Folate + NADPH + H+ (R02236, EC 1.5.1.3). Catalysed by dihydrofolate reductase: B5J99_16330.
  UDP-glucuronate <=> UDP-D-galacturonate (R01385, EC 5.1.3.6). Catalysed by UDP-glucuronate 4-epimerase: B5J99_13860.
  4-Amino-5-hydroxymethyl-2-methylpyrimidine => 4-Amino-2-methyl-5-(phosphooxymethyl)pyrimidine. ATP + 4-Amino-5-hydroxymethyl-2-methylpyrimidine <=> ADP + 4-Amino-2-methyl-5-(phosphooxymethyl)pyrimidine (R03471, EC 2.7.1.49). Catalysed by hydroxymethylpyrimidine/phosphomethylpyrimidine kinase: B5J99_10330.
  Enzyme N6-(dihydrolipoyl)lysine <=> Enzyme N6-(lipoyl)lysine. Enzyme N6-(dihydrolipoyl)lysine + NAD+ <=> Enzyme N6-(lipoyl)lysine + NADH + H+ (R07618, EC 1.8.1.4). Catalysed by dihydrolipoyl dehydrogenase: B5J99_09755, B5J99_14475, B5J99_17540.
  L-Methionine => S-Adenosyl-L-methionine. Orthophosphate + Diphosphate + S-Adenosyl-L-methionine <=> ATP + L-Methionine + H2O (R00177, EC 2.5.1.6). Catalysed by S-adenosylmethionine synthetase: B5J99_04770.
  Cob(I)alamin => Cobamide coenzyme. ATP + Cob(I)alamin <=> Triphosphate + Cobamide coenzyme (R01492, EC 2.5.1.17). Catalysed by cob(I)alamin adenosyltransferase: B5J99_08975; cob(I)alamin adenosyltransferase: B5J99_03735.
  3-(4-Hydroxyphenyl)pyruvate => Homogentisate. 3-(4-Hydroxyphenyl)pyruvate + Oxygen <=> Homogentisate + CO2 (R02521, EC 1.13.11.27). Catalysed by 4-hydroxyphenylpyruvate dioxygenase: B5J99_14585.
  L-Cysteine => [Enzyme]-S-sulfanylcysteine. [Enzyme]-cysteine + L-Cysteine <=> [Enzyme]-S-sulfanylcysteine + L-Alanine (R07460, EC 2.8.1.7). Catalysed by cysteine desulfurase: B5J99_13910, B5J99_13915.
  Reduced FMN => Dimethylbenzimidazole. Reduced FMN + Oxygen <=> Dimethylbenzimidazole + D-Erythrose 4-phosphate + H2O (R09083, EC 1.13.11.79). Catalysed by 5,6-dimethylbenzimidazole synthase: B5J99_03765.
  7,8-Dihydrobiopterin => Tetrahydrobiopterin. Tetrahydrobiopterin + NADP+ <=> 7,8-Dihydrobiopterin + NADPH + H+ (R11765, EC 1.5.1.3). Catalysed by dihydrofolate reductase: B5J99_16330.
  THF-polyglutamate <=> THF-polyglutamate. ATP + THF-polyglutamate(n) + L-Glutamate <=> ADP + Orthophosphate + THF-polyglutamate(n+1) (R04241, EC 6.3.2.17). Catalysed by dihydrofolate synthase / folylpolyglutamate synthase: B5J99_07480.

## Other genes on the map
  B5J99_17045: 2-amino-4-hydroxy-6-hydroxymethyldihydropteridine diphosphokinase [K00950; EC 2.7.6.3]

## Modules complete in this genome
  Adenine ribonucleotide biosynthesis, IMP => ADP,ATP (M00049)
  Pyrimidine ribonucleotide biosynthesis, UMP => UDP/UTP,CDP/CTP (M00052)
  C1-unit interconversion, prokaryotes (M00140)
  NAD biosynthesis, aspartate => quinolinate => NAD (M00115)
  Glutathione biosynthesis, glutamate => glutathione (M00118)
  Coenzyme A biosynthesis, pantothenate => CoA (M00120)
  Biotin biosynthesis, pimeloyl-ACP/CoA => biotin (M00123)
  Lipoic acid biosynthesis, plants and bacteria, octanoyl-ACP => dihydrolipoyl-E2/H (M00881)
  Molybdenum cofactor biosynthesis, GTP => molybdenum cofactor (M00880)
